Glutamate metabolism in Fusobacterium nucleatum subsp vincentii 3 1 27
Subsystem of AGORA2 Fusobacterium nucleatum subsp vincentii 3 1 27, a genome-scale metabolic model of Fusobacterium nucleatum subsp vincentii 3 1 27, version 2.01. It holds 6 reactions and 5 genes.

reaction | equation | compartment | EC | gene rule | PMID
glutamate racemase | D-Glutamate <=> L-glutamate | cytosol | 5.1.1.3 | 469602.3.peg.1954 or 469602.3.peg.800 | -
Glutamine Synthetase | ATP + L-glutamate + Ammonium => ADP + L-glutamine + H+ + phosphate | cytosol | 6.3.1.2 | 469602.3.peg.664 | -
glutaminase | L-glutamine + H2O => L-glutamate + Ammonium | cytosol | 1.4.1.13, 1.4.7.1, 3.5.1.2, 3.5.1.38, 4.3.3.6, 6.3.4.2, 6.3.5.2, 6.3.5.4, 6.3.5.5 | 469602.3.peg.2040 | -
glutamate dehydrogenase (NAD) | L-glutamate + H2O + NAD+ => 2-Oxoglutarate + H+ + NADH + Ammonium | cytosol | 1.4.1.4 | 469602.3.peg.1408 | -
4-aminobutyrate transaminase | 4-Aminobutanoate + 2-Oxoglutarate => L-glutamate + Succinic semialdehyde | cytosol | 2.6.1.19 | - | -
glutamate dehydrogenase (NADP) | L-glutamate + H2O + NADP+ <=> 2-Oxoglutarate + H+ + NADPH + Ammonium | cytosol | 1.4.1.4 | 469602.3.peg.1408 | -

Genes: 469602.3.peg.664, 469602.3.peg.1408, 469602.3.peg.2040, 469602.3.peg.1954, 469602.3.peg.800